RNA polymerase - Klebsiella michiganensis M1
KEGG pathway kom03020
Organism: Klebsiella michiganensis M1 (Prokaryotes > Bacteria > Enterobacteria > Klebsiella)
The steps and any description are KEGG's general ones. This genome's genes are matched to them by orthology.
Class: Genetic Information Processing > Transcription

Genes:
  rpoB (HR38_06560): DNA-directed RNA polymerase subunit beta [K03043; EC 2.7.7.6]
  HR38_06565: DNA-directed RNA polymerase subunit beta' [K03046; EC 2.7.7.6]
  HR38_02820: DNA-directed RNA polymerase subunit alpha [K03040; EC 2.7.7.6]
  rpoZ (HR38_04495): DNA-directed RNA polymerase subunit omega [K03060; EC 2.7.7.6]
